Phosphatidylethanolamine Biosynthesis PE(18:2(9Z,12Z)/20:4(8Z,11Z,14Z,17Z)) (SMP0015305, PW016177)

Organism: Homo sapiens
Category: Metabolite Pathway / Metabolic

Description:
Phosphatidylethanolamines (PE) are a class of phospholipids that incorporate a phosphoric acid headgroup into a diacylglycerol backbone. They are the second most abundant phospholipid in eukaryotic cell membranes, and contrary to phosphatidylcholine, it is concentrated with phosphatidylserine in the cell membrane's inner leaflet. In Homo sapiens, there exist two phosphatidylethanolamine biosynthesis pathways. In the visualization, all enzymes that are dark green in colour are membrane-localized. The first pathway synthesizes phosphatidylethanolamine from ethanolamine via the Kennedy pathway. First, the cytosol-localized enzyme choline/ethanolamine kinase catalyzes the conversion of choline into phosphocholine. Second, choline-phosphate cytidylyltransferase, localized to the endoplasmic reticulum membrane, catalyzes the conversion of phosphocholine to CDP-choline. Last, choline/ethanolaminephosphotransferase catalyzes phosphatidylcholine biosynthesis from CDP-choline. It requires either magnesium or manganese ions as cofactors. Phosphatidylethanolamine is also synthesized from phosphatidylserine at the mitochondrial inner membrane by phosphatidylserine decarboxylase. Phosphatidylserine, itself, is synthesized using a base-exchange reaction with phosphatidylcholine. This reaction is catalyzed by phosphatidylserine synthase which is located in the endoplasmic reticulum membrane.

Proteins:
Phosphatidylserine synthase 1 (PTDSS1, P48651); Phosphatidylserine decarboxylase proenzyme (PISD, Q9UG56); Ethanolamine-phosphate cytidylyltransferase (PCYT2, Q99447); Choline/ethanolaminephosphotransferase 1 (CEPT1, Q9Y6K0); Choline kinase alpha (CHKA, P35790)

Metabolites:
Adenosine diphosphate; Adenosine triphosphate; CDP-Ethanolamine; Carbon dioxide; Choline; Cytidine monophosphate; Cytidine triphosphate; DG(18:2(9Z,12Z)/20:4(8Z,11Z,14Z,17Z)/0:0); Ethanolamine; Hydrogen Ion; L-Serine; O-Phosphoethanolamine; PC(18:2(9Z,12Z)/20:4(8Z,11Z,14Z,17Z)); PE(18:2(9Z,12Z)/20:4(8Z,11Z,14Z,17Z)); PS(18:2(9Z,12Z)/20:4(8Z,11Z,14Z,17Z)); Pyrophosphate

Steps:
1. L-Serine + PC(18:2(9Z,12Z)/20:4(8Z,11Z,14Z,17Z)) => Choline + PS(18:2(9Z,12Z)/20:4(8Z,11Z,14Z,17Z)); catalyst: Phosphatidylserine synthase 1 (PTDSS1); EC 2.7.8.-
2. PS(18:2(9Z,12Z)/20:4(8Z,11Z,14Z,17Z)) => PE(18:2(9Z,12Z)/20:4(8Z,11Z,14Z,17Z)) + Carbon dioxide; catalyst: Phosphatidylserine decarboxylase proenzyme (PISD)
3. Ethanolamine + Adenosine triphosphate => Adenosine diphosphate + Hydrogen Ion + O-Phosphoethanolamine; catalyst: Choline kinase alpha (CHKA); EC 2.7.1.82
4. Cytidine triphosphate + O-Phosphoethanolamine => CDP-Ethanolamine + Pyrophosphate; catalyst: Ethanolamine-phosphate cytidylyltransferase (PCYT2); EC 2.7.7.14
5. CDP-Ethanolamine + DG(18:2(9Z,12Z)/20:4(8Z,11Z,14Z,17Z)/0:0) => Cytidine monophosphate + PE(18:2(9Z,12Z)/20:4(8Z,11Z,14Z,17Z)); catalyst: Choline/ethanolaminephosphotransferase 1 (CEPT1)

Linked pathways:
Phosphatidylcholine Biosynthesis via PC(18:2(9Z,12Z)/20:4(8Z,11Z,14Z,17Z))

References:
PMID 22791820, PMID 10893425, PMID 19915674, PMID 1618328, PMID 16554811, PMID 15489334, PMID 9083101, PMID 14702039